Alanine, aspartate and glutamate metabolism in Cereibacter sphaeroides
Subsystem of all_models_refined (auz107/DS_Lab), a genome-scale metabolic model of Cereibacter sphaeroides. It holds 29 reactions.

1. bifunctional proline dehydrogenase/pyrroline-5-carboxylate dehydrogenase (RXN0009)
   H2O + NADP + L-Glutamate5-semialdehyde <-> NADPH + L-Glutamate + 2 H

2. L-glutamine synthetase (RXN0006)
   ATP + NH3 + L-Glutamate -> ADP + Orthophosphate + L-Glutamine + H

3. glutamate synthase (NADPH) (RXN0008)
   NADP + 2 L-Glutamate <-> NADPH + 2-Oxoglutarate + L-Glutamine + H

4. aspartate aminotransferase (RXN0007)
   2-Oxoglutarate + L-Aspartate <-> L-Glutamate + Oxaloacetate

5. bifunctional proline dehydrogenase/pyrroline-5-carboxylate dehydrogenase (RXN0010)
   2 H2O + NADP + (S)-1-Pyrroline-5-carboxylate <-> NADPH + L-Glutamate + H

6. aspartate aminotransferase (RXN0012)
   2-Oxoglutarate + L-Phenylalanine <-> L-Glutamate + Phenylpyruvate

7. aspartate aminotransferase (RXN0013)
   2-Oxoglutarate + L-Tyrosine <-> L-Glutamate + 3-(4-Hydroxyphenyl)pyruvate

8. aspartate aminotransferase (RXN0014)
   2-Oxoglutarate + L-Cysteine <-> L-Glutamate + Mercaptopyruvate

9. aspartate aminotransferase (RXN0015)
   2-Oxoglutarate + L-Cysteate <-> L-Glutamate + 3-Sulfopyruvate

10. aspartate aminotransferase (RXN0016)
   2-Oxoglutarate + H + L-erythro-4-Hydroxyglutamate <-> L-Glutamate + D-4-Hydroxy-2-oxoglutarate

11. putative asparagine synthase (RXN0018)
   H2O + ATP + L-Aspartate + L-Glutamine <-> Diphosphate + AMP + L-Glutamate + H + L-Asparagine

12. aminotransferase (RXN0023)
   2-Oxoglutarate + beta-Alanine <-> L-Glutamate + 3-Oxopropanoate

13. aminotransferase (RXN0024)
   2-Oxoglutarate + 4-Aminobutanoate <-> L-Glutamate + Succinatesemialdehyde

14. dehydrogenase (RXN0028)
   H2O + NAD + L-Glutamate <-> NADH + NH3 + 2-Oxoglutarate + H

15. aminotransferase (RXN1083)
   2-Oxoglutarate + 3-Aminoisobutyricacid <-> L-Glutamate + (S)-Methylmalonatesemialdehyde

16. allantoate amidohydrolase (RXN1087)
   CO2 + NH3 + L-Glutamate <-> H2O + H + N-Carbamyl-L-glutamate

17. L-glutamine synthetase (RXN1098)
   ATP + L-Glutamate + Putrescine <-> ADP + Orthophosphate + H + gamma-L-Glutamylputrescine

18. succinate semialdehyde dehydrogenase (RXN0003)
   H2O + NAD + Succinatesemialdehyde <-> NADH + Succinate + 2 H

19. asparaginase (RXN0017)
   H2O + L-Asparagine -> NH3 + L-Aspartate

20. aspartate kinase (RXN0005)
   ATP + L-Aspartate <-> ADP + 4-Phospho-L-aspartate

21. aspartate carbamoyltransferase (RXN0019)
   L-Aspartate + Carbamoylphosphate -> Orthophosphate + H + N-Carbamoyl-L-aspartate

22. carbamoyl phosphate synthase (RXN0011)
   H2O + 2 ATP + L-Glutamine + HCO3- -> 2 ADP + Orthophosphate + L-Glutamate + 2 H + Carbamoylphosphate

23. bifunctional proline dehydrogenase/pyrroline-5-carboxylate dehydrogenase (RXN0022)
   2 H2O + NADP + L-1-Pyrroline-3-hydroxy-5-carboxylate <-> NADPH + 2 H + L-erythro-4-Hydroxyglutamate

24. bifunctional proline dehydrogenase/pyrroline-5-carboxylate dehydrogenase (RXN0021)
   NADPH + 3 H + L-erythro-4-Hydroxyglutamate <-> H2O + NADP + L-4-Hydroxyglutamatesemialdehyde

25. allantoate amidohydrolase (RXN0025)
   H2O + 2 H + 3-Ureidopropionate -> CO2 + NH3 + beta-Alanine

26. allantoate amidohydrolase (RXN0026)
   H2O + 2 H + 3-Ureidoisobutyrate <-> CO2 + NH3 + 3-Aminoisobutyricacid

27. L-alanine dehydrogenase (RXN0001)
   H2O + NAD + L-Alanine <-> NADH + NH3 + Pyruvate + H

28. L-alanine dehydrogenase (RXN0002)
   NADPH + NH3 + Pyruvate + H -> H2O + NADP + L-Alanine

29. aminotransferase (RXN1084)
   L-Alanine + Glyoxylate <-> Pyruvate + Glycine